One subsystem of 1305849.3 (emmamglass/Bacterial_Pathogens_GENRE_Database), a genome-scale metabolic model of Enterococcus faecium Aus0085: 17 reactions and 15 genes.
The model file names no subsystems; reactions are grouped by the subsystem or pathway that their identifiers have in BiGG, VMH, KEGG or MetaCyc, so a group may be only a fragment of its pathway.
The model names genes by KEGG entries, such as efau:EFAU085_02903. These are probably homologs, not this organism's own genes.

1. rxn04673, EC 2.5.1.-
   1-4-Dihydroxy-2-naphthoate + Phytyl diphosphate -> Demethylphylloquinone + CO2 + PPi + 2 H+  (cytosol)
   Genes: efau:EFAU085_02903

2. rxn04674, EC 2.1.1.163
   S-Adenosyl-L-methionine + Demethylphylloquinone -> Vitamin K1 + S-Adenosyl-homocysteine + H+  (cytosol)
   Genes: bvo:Pan97_16160 or efc:EFAU004_02307

3. R05614, EC 2.1.1.64
   S-Adenosyl-L-methionine + 2-Octaprenyl-3-methyl-5-hydroxy-6-methoxy-1,4-benzoquinone <-> S-Adenosyl-homocysteine + Ubiquinone-8 + 3 H+  (cytosol)
   Genes: dori:FH5T_20365 or iva:Isova_2413 or ldn:H9L06_03475

4. S-Adenosyl-L-Methionine:3-(All-Trans-Octaprenyl)Benzene-1,2-Diol 2-O-Methyltransferase, EC 2.1.1.222
   2-Octaprenyl-6-hydroxyphenol + S-Adenosyl-L-methionine <-> 2-Octaprenyl-6-methoxyphenol + S-Adenosyl-homocysteine + H+  (cytosol)
   Genes: dori:FH5T_20365 or iva:Isova_2413 or ldn:H9L06_03475

5. S-Adenosyl-L-Methionine:3-Polyprenylcatechol 1-O-Methyltransferase;, EC 2.1.1.-, 2.1.1.222
   3-Polyprenylcatechol + S-Adenosyl-L-methionine <-> 2-Polyprenyl-6-methoxyphenol + S-Adenosyl-homocysteine + H+  (cytosol)
   Genes: dori:FH5T_20365 or iva:Isova_2413 or ldn:H9L06_03475

6. R08781, EC 2.1.1.114, 2.1.1.64
   2-Polyprenyl-3-methyl-5-hydroxy-6-methoxy-1,4-benzoquinone + S-Adenosyl-L-methionine <-> Q + S-Adenosyl-homocysteine  (cytosol)
   Genes: dori:FH5T_20365 or iva:Isova_2413 or ldn:H9L06_03475

7. R08774, EC 2.1.1.201
   2-Polyprenyl-6-methoxy-1,4-benzoquinone + S-Adenosyl-L-methionine <-> 2-Polyprenyl-3-methyl-6-methoxy-1,4-benzoquinone + S-Adenosyl-homocysteine + H+  (cytosol)
   Genes: bvo:Pan97_16160 or efc:EFAU004_02307

8. S-Adenosyl-L-Methione:Demethylmenaquinone Methyltransferase, EC 2.1.1.163
   S-Adenosyl-L-methionine + 2dmmq7 <-> mql7 + S-Adenosyl-homocysteine + H+  (cytosol)
   Genes: bvo:Pan97_16160 or efc:EFAU004_02307

9. S-adenosyl-L-methione:demethylmenaquinol methyltransferase, EC 2.1.1.163
   Demethylmenaquinol + S-Adenosyl-L-methionine <-> Menaquinol + S-Adenosyl-homocysteine + H+  (cytosol)
   Genes: bvo:Pan97_16160 or efc:EFAU004_02307

10. Nadh:Menaquinone Oxidoreductase, EC 1.6.5.2
   NADH + H+ + mql7 <-> NAD + Menaquinol  (cytosol)
   Genes: efau:EFAU085_02763 or cvi:CV_0290 or dgi:Desgi_2643

11. Nadh:Phylloquinone Oxidoreductase, EC 1.6.5.2
   Vitamin K1 + AH2 <-> Phytonadiol + A  (cytosol)
   Genes: efau:EFAU085_02763 or cvi:CV_0290 or dgi:Desgi_2643

12. rxn03397_c, EC 2.1.1.201
   2-Octaprenyl-6-methoxy-1,4-benzoquinone + S-Adenosyl-L-methionine -> 2-Octaprenyl-3-methyl-6-methoxy-1,4-benzoquinone + S-Adenosyl-homocysteine + H+  (cytosol)
   Genes: bvo:Pan97_16160 or efc:EFAU004_02307

13. 4-hydroxy-3-polyprenylbenzoate carboxy-lyase, EC 4.1.1.-
   2-Polyprenylphenol + CO2 <-> 4-Hydroxy-3-polyprenylbenzoate + H+  (cytosol)
   Genes: kpn:KPN_01161 or tfr:BR63_07750

14. 4-Hydroxybenzoyl-CoA hydrolase, EC 3.1.2.23
   4-Hydroxybenzoyl-CoA + H2O -> 4-Hydroxybenzoate + CoA + H+  (cytosol)
   Genes: bcu:BCAH820_3039

15. Tyrosine Transaminase, EC 2.6.1.1, 2.6.1.5, 2.6.1.57
   2-Oxoglutarate + L-Tyrosine <-> p-hydroxyphenylpyruvate + L-Glutamate  (cytosol)
   Genes: thq:T2812B_07765 or mdv:C5Q96_00430

16. RXN-2562, EC 2.1.1.95
   delta-Tocopherol + S-Adenosyl-L-methionine -> beta-Tocopherol + S-Adenosyl-homocysteine + H+  (cytosol)
   Genes: plp:Ple7327_2620

17. S-adenosyl-L-methionine:gamma-tocopherol 5-O-methyltransferase, EC 2.1.1.95
   gamma-Tocopherol + S-Adenosyl-L-methionine -> Vitamin E + S-Adenosyl-homocysteine + H+  (cytosol)
   Genes: plp:Ple7327_2620

Subsystem: Ubiquinone and other terpenoid-quinone biosynthesis